# Cardiolipin Biosynthesis CL(a-13:0/i-21:0/i-18:0/18:2(9Z,11Z))[rac] (SMP0483591)

Organism: Homo sapiens
Category: Metabolite Pathway / Metabolic

## Description
Cardiolipin (CL) is an important component of the inner mitochondrial membrane where it constitutes about 20% of the total lipid composition. It is essential for the optimal function of numerous enzymes that are involved in mitochondrial energy metabolism (Wikipedia). Cardiolipin biosynthesis occurs mainly in the mitochondria, but there also exists an alternative synthesis route for CDP-diacylglycerol that takes place in the endoplasmic reticulum. This second route may supplement this pathway. All membrane-localized enzymes are coloured dark green in the image. First, dihydroxyacetone phosphate (or glycerone phosphate) from glycolysis is used by the cytosolic enzyme glycerol-3-phosphate dehydrogenase [NAD(+)] to synthesize sn-glycerol 3-phosphate. Second, the mitochondrial outer membrane enzyme glycerol-3-phosphate acyltransferase esterifies an acyl-group to the sn-1 position of sn-glycerol 3-phosphate to form 1-acyl-sn-glycerol 3-phosphate (lysophosphatidic acid or LPA). Third, the enzyme 1-acyl-sn-glycerol-3-phosphate acyltransferase converts LPA into phosphatidic acid (PA or 1,2-diacyl-sn-glycerol 3-phosphate) by esterifying an acyl-group to the sn-2 position of the glycerol backbone. PA is then transferred to the inner mitochondrial membrane to continue cardiolipin synthesis. Fourth, magnesium-dependent phosphatidate cytidylyltransferase catalyzes the conversion of PA into CDP-diacylglycerol. Fifth, CDP-diacylglycerol--glycerol-3-phosphate 3-phosphatidyltransferase synthesizes phosphatidylglycerophosphate (PGP). Sixth, phosphatidylglycerophosphatase and protein-tyrosine phosphatase dephosphorylates PGP to form phosphatidylglycerol (PG). Last, cardiolipin synthase catalyzes the synthesis of cardiolipin by transferring a phosphatidyl group from a second CDP-diacylglycerol to PG. It requires a divalent metal cation cofactor.

## Proteins
Glycerol-3-phosphate dehydrogenase [NAD(+)], cytoplasmic (GPD1, P21695); 1-Acyl-sn-glycerol-3-phosphate acyltransferase epsilon (AGPAT5, Q9NUQ2); Phosphatidate cytidylyltransferase 2 (CDS2, O95674); CDP-diacylglycerol--glycerol-3-phosphate 3-phosphatidyltransferase, mitochondrial (PGS1, Q32NB8); Phosphatidylglycerophosphatase and protein-tyrosine phosphatase 1 (PTPMT1, Q8WUK0); Cardiolipin synthase (CRLS1, Q9UJA2); Glycerol-3-phosphate acyltransferase

## Genes in the diagram
GPAM

## Metabolites
Anteisotridecanoyl-CoA; CDP-DG(a-13:0/i-21:0); CDP-DG(i-18:0/18:2(9Z,11Z)); Coenzyme A; Cytidine monophosphate; Cytidine triphosphate; Dihydroxyacetone phosphate; Glycerol 3-phosphate; Hydrogen Ion; Isoheneicosanoyl-CoA; LysoPA(a-13:0/0:0); NAD; NADH; PA(a-13:0/i-21:0); PG(16:0/16:0); PGP(a-13:0/i-21:0); Phosphate; Pyrophosphate; Water

## Reactions among these elements
1. Dihydroxyacetone phosphate + NADH => Glycerol 3-phosphate + NAD; catalysed by Glycerol-3-phosphate dehydrogenase [NAD(+)], cytoplasmic (GPD1)
2. Anteisotridecanoyl-CoA + Glycerol 3-phosphate => Coenzyme A + LysoPA(a-13:0/0:0); catalysed by Glycerol-3-phosphate acyltransferase (GPAM)
3. LysoPA(a-13:0/0:0) + Isoheneicosanoyl-CoA => PA(a-13:0/i-21:0) + Coenzyme A; catalysed by 1-Acyl-sn-glycerol-3-phosphate acyltransferase epsilon (AGPAT5)
4. Cytidine triphosphate + PA(a-13:0/i-21:0) => Pyrophosphate + CDP-DG(a-13:0/i-21:0); catalysed by Phosphatidate cytidylyltransferase 2 (CDS2)
5. CDP-DG(a-13:0/i-21:0) + Glycerol 3-phosphate => PGP(a-13:0/i-21:0) + Cytidine monophosphate; catalysed by CDP-diacylglycerol--glycerol-3-phosphate 3-phosphatidyltransferase, mitochondrial (PGS1)

## References
PMID 16678169, PMID 21173190, PMID 22409430, PMID 16460752, PMID 24549054, PMID 7772607, PMID 14702039, PMID 17974005